Folate Metabolism in an organism or community that the file does not name
Subsystem of MegaModel for ASV00516;seqs=38063;samples=113 from 1 members (ModelSEED/MicrobiomeNotebooks), a genome-scale metabolic model of an organism or community that the file does not name. It holds 7 reactions and 6 genes.
The model file names no subsystems; reactions are grouped by the subsystem or pathway that their identifiers have in BiGG, VMH, KEGG or MetaCyc, so a group may be only a fragment of its pathway.

1. Meso-diaminopimelate D-dehydrogenase, EC 1.4.1.16
   meso-2,6-Diaminoheptanedioate + H2O + NADP+ <=> L-2-Amino-6-oxopimelate + H+ + NADPH + Ammonium  (cytosol)
   Genes: Candidatus_Borkfalki_ceftriaxoniphila_HDS1380.RAST.CDS.1898

2. dihydrofolate reductase, EC 1.5.1.3
   7,8-Dihydrofolate + NADP+ <=> Folate + NADPH  (cytosol)
   Genes: Candidatus_Borkfalki_ceftriaxoniphila_HDS1380.RAST.CDS.2208

3. 5-Formethyltetrahydrofolate Cyclo-Ligase, EC 6.3.3.2
   5-formyltetrahydrofolate(2-) + ATP => 5,10-Methenyltetrahydrofolate + ADP + phosphate  (cytosol)
   Genes: Candidatus_Borkfalki_ceftriaxoniphila_HDS1380.RAST.CDS.2182

4. Methenyltetrahydrofolate Cyclohydrolase, EC 3.5.4.9
   H2O + 5,10-Methenyltetrahydrofolate <=> 10-Formyltetrahydrofolate + H+  (cytosol)
   Genes: Candidatus_Borkfalki_ceftriaxoniphila_HDS1380.RAST.CDS.392 or (Candidatus_Borkfalki_ceftriaxoniphila_HDS1380.RAST.CDS.1854 and Candidatus_Borkfalki_ceftriaxoniphila_HDS1380.RAST.CDS.1854)

5. Methylenetetrahydrofolate Dehydrogenase (NADP), EC 1.5.1.5
   5,10-Methylenetetrahydrofolate + NADP+ <=> 5,10-Methenyltetrahydrofolate + NADPH  (cytosol)
   Genes: Candidatus_Borkfalki_ceftriaxoniphila_HDS1380.RAST.CDS.1854 and Candidatus_Borkfalki_ceftriaxoniphila_HDS1380.RAST.CDS.1854

6. Formate-Tetrahydrofolate Ligase, EC 6.3.2.17
   ATP + Formate + 5,6,7,8-Tetrahydrofolate => 10-Formyltetrahydrofolate + ADP + phosphate  (cytosol)
   Genes: Candidatus_Borkfalki_ceftriaxoniphila_HDS1380.RAST.CDS.392

7. methylenetetrahydrofolate reductase NADPH2, EC 1.5.1.20
   5-Methyltetrahydrofolate + NADP+ <=> 2 H+ + 5,10-Methylenetetrahydrofolate + NADPH  (cytosol)
   Genes: Candidatus_Borkfalki_ceftriaxoniphila_HDS1380.RAST.CDS.604

Genes: Candidatus_Borkfalki_ceftriaxoniphila_HDS1380.RAST.CDS.1898, Candidatus_Borkfalki_ceftriaxoniphila_HDS1380.RAST.CDS.2208, Candidatus_Borkfalki_ceftriaxoniphila_HDS1380.RAST.CDS.2182, Candidatus_Borkfalki_ceftriaxoniphila_HDS1380.RAST.CDS.392, Candidatus_Borkfalki_ceftriaxoniphila_HDS1380.RAST.CDS.604, Candidatus_Borkfalki_ceftriaxoniphila_HDS1380.RAST.CDS.1854